Pentose and glucuronate interconversions in an organism or community that the file does not name
Subsystem of TBE6-bin-03_model_KBase_model (celawson87/reverseEcology), a genome-scale metabolic model of an organism or community that the file does not name. It holds 3 reactions and 4 genes.
The model file names no subsystems; reactions are grouped by the subsystem or pathway that their identifiers have in BiGG, VMH, KEGG or MetaCyc, so a group may be only a fragment of its pathway.

- Xylose <-> D-Lyxulose in the cytosol_0. D xylose aldose ketose isomerase (EC 5.3.1.5), encoded by TBE6-bin-03.genome.CDS.1820 or TBE6-bin-03.genome.CDS.1819.
- UTP + Glucose-1-phosphate <-> PPi + UDP-glucose in the cytosol_0. UTP:alpha-D-glucose-1-phosphate uridylyltransferase (EC 2.7.7.9), encoded by TBE6-bin-03.genome.CDS.2145.
- H2O + 2 NAD + UDP-glucose <-> 2 NADH + 3 H+ + UDPglucuronate in the cytosol_0. UDP glucose NAD 6 oxidoreductase (EC 1.1.1.22), encoded by TBE6-bin-03.genome.CDS.2135.

Genes: TBE6-bin-03.genome.CDS.2135, TBE6-bin-03.genome.CDS.1820, TBE6-bin-03.genome.CDS.1819, TBE6-bin-03.genome.CDS.2145